Reactions with no subsystem in Peptostreptococcus stomatis DSM 17678
Subsystem of Peptostreptococcus_stomatis_DSM_17678 (opencobra/cobratoolbox), a genome-scale metabolic model of Peptostreptococcus stomatis DSM 17678. It holds 1 reaction.

1. biomass081
   41.257 proton + 0.26101 L-glutamate(1-) + 41.2914 ATP + 0.0079397 2-Demethylmenaquinone 8 + 0.0079397 acyl carrier protein + 0.0079397 Coenzyme A + 0.0079397 Nicotinamide adenine dinucleotide phosphate + 0.0079397 Nicotinamide adenine dinucleotide + 0.042403 GTP + 0.26101 L-glutamine + 0.017023 dTTP + 0.026124 CTP + 0.017023 dATP + 0.009854 dCTP + 0.009854 dGTP + 0.0079397 Adenosylcobalamin + 0.14833 L-aspartate(1-) + 0.26756 L-alanine + 0.40933 Glycine + 0.0079397 10-Formyltetrahydrofolate + 0.0079397 5,6,7,8-Tetrahydrofolate + 0.081948 L-histidine + 0.34746 L-leucine + 0.18684 L-threonine + 0.056954 L-cysteine + 0.1934 L-argininium(1+) + 0.14833 L-asparagine + 0.0079397 S-Adenosyl-L-methionine + 0.1135 L-methionine + 0.0079397 calcium(2+) + 0.0085871 Phosphatidylglycerol (dioctadecanoyl, n-C18:0) + 0.0085871 cardiolipin (tetraoctadecanoyl, n-C18:0) + 0.0085871 Phosphatidylglycerol (14-methyl-hexadecanoyl, anteiso-C17) + 0.0085871 cardiolipin (14-methyl-hexadecanoyl, anteiso-C17) + 0.0085871 Phosphatidylglycerol (15-methyl-hexadecanoyl, iso-C17) + 0.0085871 cardiolipin (15-methyl-hexadecanoyl, iso-C17) + 0.028225 UTP + 0.21675 L-serine + 0.0079397 Ubiquinone-8 + 0.0079397 Co2+ + 0.0079397 Cu2+ + 0.3237 L-lysinium(1+) + 0.0079397 Menaquinone 8 + 0.0079397 Fe2+ + 0.0079397 Fe3+ + 0.0079397 Riboflavin + 0.0079397 Flavin adenine dinucleotide oxidized + 0.0079397 Reduced glutathione + 0.17619 L-phenylalanine + 0.16103 L-proline + 0.11104 L-tyrosine + 0.0079397 Protoheme + 0.27043 L-isoleucine + 0.0079397 potassium + 0.0079397 5-Methyltetrahydrofolate + 0.0079397 magnesium + 0.0079397 Mn2+ + 0.0079397 Putrescine + 0.0018061 Undecaprenyl diphosphate + 0.0018061 Peptidoglycan polymer (n subunits) + 0.0079397 Pyridoxal 5'-phosphate + 0.0085871 phosphatidylethanolamine (dioctadecanoyl, n-C18:0) + 0.0085871 Phosphatidylethanolamine (14-methyl-hexadecanoyl, anteiso-C17) + 0.0085871 Phosphatidylethanolamine (15-methyl-hexadecanoyl, iso-C17) + 0.0079397 Siroheme + 0.0079397 sulfate + 0.0079397 Spermidine + 0.0018061 Stearoyllipoteichoic acid (n=24), linked, unsubstituted + 0.0018061 Anteisoheptadecanoyllipoteichoic acid (n=24), linked, unsubstituted + 0.0018061 Isoheptadecanoyllipoteichoic acid (n=24), linked, unsubstituted + 0.0018061 Stearoyllipoteichoic acid (n=24), linked, glucose substituted + 0.0018061 Anteisoheptadecanoyllipoteichoic acid (n=24), linked, glucose substituted + 0.0018061 Isoheptadecanoyllipoteichoic acid (n=24), linked, glucose substituted + 0.0018061 Stearoyllipoteichoic acid (n=24), linked, D-alanine substituted + 0.0018061 Anteisoheptadecanoyllipoteichoic acid (n=24), linked, D-alanine substituted + 0.0018061 Isoheptadecanoyllipoteichoic acid (n=24), linked, D-alanine substituted + 0.0018061 minor teichoic acid (acetylgalactosamine glucose phosphate, n=30) + 0.0018061 Stearoyllipoteichoic acid (n=24), linked, N-acetyl-D-glucosamine + 0.0018061 Anteisoheptadecanoyllipoteichoic acid (n=24), linked, N-acetyl-D-glucosamine + 0.0018061 Isoheptadecanoyllipoteichoic acid (n=24), linked, N-acetyl-D-glucosamine + 0.0018061 glycerol teichoic acid (n=45), linked, D-ala substituted + 0.0018061 glycerol teichoic acid (n=45), linked, glucose substituted + 0.0018061 glycerol teichoic acid (n=45), linked, unsubstituted + 0.0079397 Thiamine diphosphate + 0.054496 L-tryptophan + 0.30772 L-valine + 0.0079397 Zinc + DNA replication + Protein biosynthesis + 0.0079397 Chloride + RNA transcription → 45.354 Water + 41.257 ADP + 41.2491 hydrogenphosphate + 0.1849 Diphosphate + 0.0079397 apoprotein + 0.0079397 Cobinamide + Produced biomass + 0.0079397 5,6-Dimethylbenzimidazole + 0.0072242 Peptidoglycan polymer (n-1 subunits)  (cytosol)